One subsystem of Gut microbiome atlas model msp_0577, a genome-scale metabolic model of [Clostridium] sp. CAG:1013 (metagenomic species pangenome msp_0577): 6 reactions.
The model file names no subsystems; reactions are grouped by the subsystem or pathway that their identifiers have in BiGG, VMH, KEGG or MetaCyc, so a group may be only a fragment of its pathway.

1. acetaldehyde:NAD+ oxidoreductase (CoA-acetylating), EC 1.2.1.10
   NAD + CoA + Acetaldehyde → NADH + Acetyl-CoA + H+  (cytosol)

2. L-Phenylalanine:2-oxoglutarate aminotransferase, EC 2.6.1.1, 2.6.1.1, 2.6.1.9, 2.6.1.5, 2.6.1.57, 2.6.1.58, 2.6.1.9
   2-Oxoglutarate + L-Phenylalanine ⇌ L-Glutamate + Phenylpyruvate  (cytosol)

3. 4-hydroxy-2-oxopentanoate pyruvate-lyase, EC 4.1.3.39
   Pyruvate + Acetaldehyde ⇌ 4-Hydroxy-2-oxovalerate  (cytosol)

4. Phenylpropanoate:NAD+ delta2-oxidoreductase, EC 1.3.1.31
   NADH + H+ + (E)-Cinnamate → NAD + Phenylpropanoate  (cytosol)

5. 2-phenylacetamide amidohydrolase, EC 3.5.1.4
   H2O + H+ + 2-Phenylacetamide ⇌ NH3 + PACT  (cytosol)

6. Phenylacetate:CoA ligase, EC 6.2.1.30
   ATP + CoA + PACT → PPi + AMP + Phenylacetyl-CoA  (cytosol)

Subsystem: Phenylalanine metabolism